AGORA2 Helicobacter pylori GAM231Ai: genome-scale metabolic model of Helicobacter pylori GAM231Ai (version 2.01)
AGORA2 reconstructs the metabolism of human-associated microbes: drafts from KBase/ModelSEED refined with the DEMETER pipeline (Heinken et al. 2023, PMID 36658342).

The model has 1299 reactions, 1335 metabolites and 611 genes. Metabolites by compartment: cytoplasm 1115, extracellular 110, periplasm 110.
Reactions are grouped by the subsystem they have in other AGORA2 strains.

Subsystems (reactions, genes):
- Transport, periplasmatic: 211, 0
- Glycerophospholipid metabolism: 148, 33
- Exchange/demand reaction: 124, 105
- Fatty acid synthesis: 99, 6
- Nucleotide interconversion: 56, 27
- Cell wall biosynthesis: 36, 26
- Lipopolysaccharide biosynthesis: 31, 21
- Arginine and proline metabolism: 26, 32
- Folate metabolism: 25, 20
- Glycolysis/gluconeogenesis: 23, 24
- Xenobiotics metabolism: 23, 15
- Pentose phosphate pathway: 20, 17
- Ubiquinone and other terpenoid-quinone biosynthesis: 19, 8
- Peptide metabolism: 18, 3
- NAD metabolism: 16, 11
- Citric acid cycle: 15, 18
- Glycine, serine, alanine, and threonine metabolism: 15, 18
- Terpenoid backbone biosynthesis: 14, 10
- Valine, leucine, and isoleucine metabolism: 13, 7
- Methionine and cysteine metabolism: 13, 11
- Lysine metabolism: 12, 16
- Vitamin B6 metabolism: 12, 13
- Tryptophan metabolism: 12, 18
- Vitamin B2 metabolism: 12, 11
- Flavonoid, isoflavonoid, and polyphenol metabolism: 12, 7
- Pyrimidine catabolism: 11, 6
- Purine catabolism: 11, 8
- CoA synthesis: 11, 10
- Miscellaneous: 11, 22
- Vitamin B12 metabolism: 10, 1
- Aminosugar metabolism: 10, 11
- Alanine and aspartate metabolism: 10, 10
- Pyrimidine synthesis: 10, 11
- Phenylalanine metabolism: 10, 12
- Fructose and mannose metabolism: 10, 13
- Fatty acid oxidation: 9, 7
- Glutathione metabolism: 8, 7
- Pyruvate metabolism: 8, 17
- Biotin metabolism: 8, 7
- Heme synthesis: 8, 8
- Propanoate metabolism: 7, 10
- Glutamate metabolism: 7, 8
- Thiamine metabolism: 7, 10
- Respiration: 6, 6
- Tyrosine metabolism: 5, 8
- Beta-alanine metabolism: 5, 5
- Pentose and glucuronate interconversions: 5, 6
- Urea cycle: 5, 8
- Purine synthesis: 4, 4
- Nucleotide sugar metabolism: 4, 3
- Phenylpropanoid biosynthesis: 4, 2
- Drug metabolism: 4, 1
- O-glycan degradation: 4, 1
- Sulfur metabolism: 4, 6
- Vitamin A metabolism: 4, 7
- Unassigned: 4, 3
- Zeatin biosynthesis: 3, 3
- Nucleotide salvage pathway: 3, 3
- N-glycan degradation: 3, 3
- Galactose metabolism: 3, 7
- Tetrahydrobiopterin metabolism: 3, 2
- Cholesterol metabolism: 3, 2
- Glyoxylate and dicarboxylate metabolism: 3, 2
- Histidine metabolism: 3, 4
- Inositol phosphate metabolism: 3, 4
- ROS detoxification: 3, 7
- Chlorocyclohexane and chlorobenzene degradation: 2, 2
- Aminobenzoate degradation: 2, 2
- Atrazine degradation: 2, 2
- Squalene and cholesterol synthesis: 2, 3
- Methane metabolism: 2, 1
- Bile acid metabolism: 2, 0
- tRNA Charging: 2, 3
- Selenoamino acid metabolism: 2, 2
- Taurine and hypotaurine metabolism: 2, 4
- Limonene and pinene degradation: 2, 2
- Others: 2, 2
- Ascorbate and aldarate metabolism: 1, 2
- Benzoate degradation: 1, 1
- Butanoate metabolism: 1, 1
- Carbon fixation pathways in prokaryotes: 1, 2
- Plant polysaccharide degradation: 1, 1
- Steroid metabolism: 1, 1
- Transport, extracellular: 1, 0
- C5-branched dibasic acid metabolism: 1, 2
- Geraniol degradation: 1, 2
- Sphingolipid metabolism: 1, 1
- Histone phosphorylation: 1, 2
- Naphthalene degradation: 1, 1
- Cyanoamino acid metabolism: 1, 2
- Oxidative phosphorylation: 1, 2
- Isoquinoline alkaloid biosynthesis: 1, 1
- CoA catabolism: 1, 2
- Bile acid synthesis: 1, 4
- Reactions with no subsystem: 1, 0